Pseudomonas_E_sp__S3_bc03__testmultiplegenomes_RAST_fbamodel_SEED_model (TheMEMOLab/SalmonMicrobialGenomeAtlas_SMGA): Ubiquinone and other terpenoid-quinone biosynthesis
Organism: an organism or community that the file does not name
15 reactions and 17 genes.
The model file names no subsystems; reactions are grouped by the subsystem or pathway that their identifiers have in BiGG, VMH, KEGG or MetaCyc, so a group may be only a fragment of its pathway.

1. L-Tyrosine:2-oxoglutarate aminotransferase, EC 2.6.1.1, 2.6.1.5, 2.6.1.57
   2-Oxoglutarate + L-Tyrosine ⇌ L-Glutamate + p-hydroxyphenylpyruvate  (cytosol_0)
   Genes: (Pseudomonas_E_sp._S3_bc03__testmultiplegenomes.RAST.CDS.727 or Pseudomonas_E_sp._S3_bc03__testmultiplegenomes.RAST.CDS.1147) or Pseudomonas_E_sp._S3_bc03__testmultiplegenomes.RAST.CDS.727 or Pseudomonas_E_sp._S3_bc03__testmultiplegenomes.RAST.CDS.727 or (Pseudomonas_E_sp._S3_bc03__testmultiplegenomes.RAST.CDS.6003 or Pseudomonas_E_sp._S3_bc03__testmultiplegenomes.RAST.CDS.5297 or Pseudomonas_E_sp._S3_bc03__testmultiplegenomes.RAST.CDS.1147 or Pseudomonas_E_sp._S3_bc03__testmultiplegenomes.RAST.CDS.2872 or Pseudomonas_E_sp._S3_bc03__testmultiplegenomes.RAST.CDS.840 or Pseudomonas_E_sp._S3_bc03__testmultiplegenomes.RAST.CDS.158) or (Pseudomonas_E_sp._S3_bc03__testmultiplegenomes.RAST.CDS.4678 and Pseudomonas_E_sp._S3_bc03__testmultiplegenomes.RAST.CDS.1801)

2. 4 Hydroxyphenylpyruvate oxygen oxidoreductase hydroxylating decarboxylating, EC 1.13.11.27
   O2 + p-hydroxyphenylpyruvate → CO2 + Homogentisate  (cytosol_0)
   Genes: Pseudomonas_E_sp._S3_bc03__testmultiplegenomes.RAST.CDS.6013 or Pseudomonas_E_sp._S3_bc03__testmultiplegenomes.RAST.CDS.3628

3. chorismate pyruvate-lyase (4-hydroxybenzoate-forming), EC 4.1.3.40
   Chorismate → Pyruvate + 4-Hydroxybenzoate  (cytosol_0)
   Genes: Pseudomonas_E_sp._S3_bc03__testmultiplegenomes.RAST.CDS.2904

4. solanesyl-diphosphate:4-hydroxybenzoate nonaprenyltransferase, EC 2.5.1.39
   4-Hydroxybenzoate + Solanesyl diphosphate → PPi + H+ + Nonaprenyl-4-hydroxybenzoate  (cytosol_0)
   Genes: Pseudomonas_E_sp._S3_bc03__testmultiplegenomes.RAST.CDS.2903

5. all trans octaprenyl diphosphate 4 hydroxybenzoate 3 octaprenyltransferase, EC 2.5.1.-, 2.5.1.39
   4-Hydroxybenzoate + Farnesylfarnesylgeraniol → PPi + H+ + 3-Octaprenyl-4-hydroxybenzoate  (cytosol_0)
   Genes: Pseudomonas_E_sp._S3_bc03__testmultiplegenomes.RAST.CDS.2903

6. 3 octaprenyl 4 hydroxybenzoate carboxy lyase, EC 4.1.1.-
   H+ + 3-Octaprenyl-4-hydroxybenzoate → CO2 + 2-Octaprenylphenol  (cytosol_0)
   Genes: Pseudomonas_E_sp._S3_bc03__testmultiplegenomes.RAST.CDS.3064

7. rxn03394, EC 1.14.13.-
   NADPH + O2 + H+ + 2-Octaprenylphenol → H2O + NADP + 2-Octaprenyl-6-hydroxyphenol  (cytosol_0)
   Genes: Pseudomonas_E_sp._S3_bc03__testmultiplegenomes.RAST.CDS.3080

8. S adenosyl L methionine 3 all trans octaprenylbenzene 1 2 diol 2 O methyltransferase, EC 2.1.1.222
   S-Adenosyl-L-methionine + 2-Octaprenyl-6-hydroxyphenol ⇌ S-Adenosyl-homocysteine + H+ + 2-Octaprenyl-6-methoxyphenol  (cytosol_0)
   Genes: Pseudomonas_E_sp._S3_bc03__testmultiplegenomes.RAST.CDS.4672 or Pseudomonas_E_sp._S3_bc03__testmultiplegenomes.RAST.CDS.4672

9. 3-demethylubiquinone-9 3-o-methyltransferase, EC 2.1.1.64
   S-Adenosyl-L-methionine + 2-Octaprenyl-3-methyl-5-hydroxy-6-methoxy-1,4-benzoquinone ⇌ S-Adenosyl-homocysteine + H+ + Ubiquinone-8  (cytosol_0)
   Genes: Pseudomonas_E_sp._S3_bc03__testmultiplegenomes.RAST.CDS.4672 or Pseudomonas_E_sp._S3_bc03__testmultiplegenomes.RAST.CDS.4672

10. rxn03396, EC 1.14.13.-
   NADPH + O2 + 2-Octaprenyl-6-methoxyphenol → H2O + NADP + H+ + 2-Octaprenyl-6-methoxy-1,4-benzoquinone  (cytosol_0)
   Genes: Pseudomonas_E_sp._S3_bc03__testmultiplegenomes.RAST.CDS.3078

11. rxn03397_c0, EC 2.1.1.201
   2-Octaprenyl-6-methoxy-1,4-benzoquinone + S-Adenosyl-L-methionine → S-Adenosyl-homocysteine + H+ + 2-Octaprenyl-3-methyl-6-methoxy-1,4-benzoquinone  (cytosol_0)
   Genes: unknown gene

12. 2 Octaprenyl 3 methyl 6 methoxy 1 4 benzoquinone NADPH2 oxygen oxidoreductase, EC 1.14.13.-
   O2 + H+ + NADPH + 2-Octaprenyl-3-methyl-6-methoxy-1,4-benzoquinone → NADP + H2O + 2-Octaprenyl-3-methyl-5-hydroxy-6-methoxy-1,4-benzoquinone  (cytosol_0)
   Genes: unknown gene

13. 1R 6R 6 hydroxy 2 succinylcyclohexa 2 4 diene 1 carboxylate hydrolyase 2 succinylbenzoate forming, EC 4.2.1.113
   SHCHC → Succinylbenzoate + H2O  (cytosol_0)
   Genes: unknown gene

14. O-Succinylbenzoate:CoA ligase (AMP-forming), EC 6.2.1.26
   CoA + Succinylbenzoate + ATP → H+ + AMP + Succinylbenzoyl-CoA + PPi  (cytosol_0)
   Genes: unknown gene

15. Chorismate hydroxymutase, EC 5.4.4.2, 5.4.99.6
   Chorismate → Isochorismate  (cytosol_0)
   Genes: unknown gene

Genes: Pseudomonas_E_sp._S3_bc03__testmultiplegenomes.RAST.CDS.4672, Pseudomonas_E_sp._S3_bc03__testmultiplegenomes.RAST.CDS.2903, Pseudomonas_E_sp._S3_bc03__testmultiplegenomes.RAST.CDS.727, Pseudomonas_E_sp._S3_bc03__testmultiplegenomes.RAST.CDS.1147, Pseudomonas_E_sp._S3_bc03__testmultiplegenomes.RAST.CDS.6003, Pseudomonas_E_sp._S3_bc03__testmultiplegenomes.RAST.CDS.5297, Pseudomonas_E_sp._S3_bc03__testmultiplegenomes.RAST.CDS.2872, Pseudomonas_E_sp._S3_bc03__testmultiplegenomes.RAST.CDS.840, Pseudomonas_E_sp._S3_bc03__testmultiplegenomes.RAST.CDS.158, Pseudomonas_E_sp._S3_bc03__testmultiplegenomes.RAST.CDS.4678, Pseudomonas_E_sp._S3_bc03__testmultiplegenomes.RAST.CDS.1801, Pseudomonas_E_sp._S3_bc03__testmultiplegenomes.RAST.CDS.2904, Pseudomonas_E_sp._S3_bc03__testmultiplegenomes.RAST.CDS.6013, Pseudomonas_E_sp._S3_bc03__testmultiplegenomes.RAST.CDS.3628, Pseudomonas_E_sp._S3_bc03__testmultiplegenomes.RAST.CDS.3064, Pseudomonas_E_sp._S3_bc03__testmultiplegenomes.RAST.CDS.3080, Pseudomonas_E_sp._S3_bc03__testmultiplegenomes.RAST.CDS.3078